model_Bpertussis (BioSystemsUM/merlinv4_paper): Transport, Inner Membrane (part 1 of 2)
Organism: an organism or community that the file does not name
224 reactions and 215 genes.
The model file names no subsystems; reactions are grouped by the subsystem or pathway that their identifiers have in BiGG, VMH, KEGG or MetaCyc, so a group may be only a fragment of its pathway.

reaction | equation | compartment | EC | gene rule | PMID
PG180abcpp: atp_c + h2o_c + pg180_c → adp_c + h_c + pi_c + pg180_p | ATP [cytosol] + H2O [cytosol] + Phosphatidylglycerol (dioctadecanoyl, n-C18:0) [cytosol] => H+ [cytosol] + Phosphate [cytosol] + ADP [cytosol] + Phosphatidylglycerol (dioctadecanoyl, n-C18:0) [periplasm] | several | - | BP2321 or BP0899 | -
2AGPG140tipp: 2agpg140_p → 2agpg140_c | 2-Acyl-sn-glycero-3-phosphoglycerol (n-C14:0) [periplasm] => 2-Acyl-sn-glycero-3-phosphoglycerol (n-C14:0) [cytosol] | several | - | BP3557 | -
PE141abcpp: atp_c + h2o_c + pe141_c → adp_c + h_c + pi_c + pe141_p | ATP [cytosol] + Phosphatidylethanolamine (ditetradec-7-enoyl, n-C14:1) [cytosol] + H2O [cytosol] => H+ [cytosol] + Phosphate [cytosol] + Phosphatidylethanolamine (ditetradec-7-enoyl, n-C14:1) [periplasm] + ADP [cytosol] | several | - | BP2321 or BP0899 | -
2AGPA160tipp: 2hdecg3p_p → 2hdecg3p_c | 2-hexadecanoyl-sn-glycerol 3-phosphate [periplasm] => 2-hexadecanoyl-sn-glycerol 3-phosphate [cytosol] | several | - | BP3557 | -
XANtpp: xan_p ⇌ xan_c | Xanthine [periplasm] <=> Xanthine [cytosol] | several | - | - | -
23DOGULNt4pp: na1_p + 23doguln_p → 23doguln_c + na1_c | 2,3-Dioxo-L-gulonate [periplasm] + Sodium [periplasm] => 2,3-Dioxo-L-gulonate [cytosol] + Sodium [cytosol] | several | - | - | -
ADOCBLabcpp: atp_c + h2o_c + adocbl_p → adocbl_c + adp_c + h_c + pi_c | ATP [cytosol] + H2O [cytosol] + Adenosylcobalamin [periplasm] => H+ [cytosol] + Phosphate [cytosol] + ADP [cytosol] + Adenosylcobalamin [cytosol] | several | - | BP3339 and BP3757 and BP2743 and BP0344 and BP0343 and BP2744 and BP1575 and BP0697 and BP1950 and BP1274 and BP3596 and BP1273 and BP3340 and BP1181 and BP3082 | -
PGP120abcpp: atp_c + h2o_c + pgp120_c → adp_c + h_c + pi_c + pgp120_p | ATP [cytosol] + Phosphatidylglycerophosphate (didodecanoyl, n-C12:0) [cytosol] + H2O [cytosol] => H+ [cytosol] + Phosphatidylglycerophosphate (didodecanoyl, n-C12:0) [periplasm] + Phosphate [cytosol] + ADP [cytosol] | several | - | BP2321 or BP0899 | -
PUACGAMtr: puacgam_c → puacgam_p | Poly-?-1,6-N-acetyl-D-glucosamine [cytosol] => Poly-?-1,6-N-acetyl-D-glucosamine [periplasm] | several | - | - | -
GLCptspp: pep_c + glc__D_p → g6p_c + pyr_c | D-Glucose [periplasm] + Phosphoenolpyruvate [cytosol] => D-Glucose 6-phosphate [cytosol] + Pyruvate [cytosol] | several | - | - | -
PYRt2rpp: h_p + pyr_p ⇌ h_c + pyr_c | Pyruvate [periplasm] + H+ [periplasm] <=> H+ [cytosol] + Pyruvate [cytosol] | several | - | - | -
2AGPE120tipp: 2agpe120_p → 2agpe120_c | 2-Acyl-sn-glycero-3-phosphoethanolamine (n-C12:0) [periplasm] => 2-Acyl-sn-glycero-3-phosphoethanolamine (n-C12:0) [cytosol] | several | - | BP3557 | -
INSt3pp: ins_c + h_p → h_c + ins_p | Inosine [cytosol] + H+ [periplasm] => H+ [cytosol] + Inosine [periplasm] | several | - | BP0290 or BP0940 | -
12PPDStpp: 12ppd__S_p ⇌ 12ppd__S_c | (S)-Propane-1,2-diol [periplasm] <=> (S)-Propane-1,2-diol [cytosol] | several | - | - | -
PA180abcpp: atp_c + h2o_c + pa180_c → adp_c + h_c + pi_c + pa180_p | ATP [cytosol] + H2O [cytosol] + 1,2-dioctadecanoyl-sn-glycerol 3-phosphate [cytosol] => H+ [cytosol] + 1,2-dioctadecanoyl-sn-glycerol 3-phosphate [periplasm] + Phosphate [cytosol] + ADP [cytosol] | several | - | BP2321 or BP0899 | -
CGLYabcpp: atp_c + h2o_c + cgly_p → adp_c + cgly_c + h_c + pi_c | ATP [cytosol] + H2O [cytosol] + Cys Gly [periplasm] => H+ [cytosol] + Phosphate [cytosol] + ADP [cytosol] + Cys Gly [cytosol] | several | - | BP0725 and BP3859 and BP3858 and BP3459 and BP3458 and BP3159 and BP1510 and BP0284 and BP3299 and BP3298 and BP1825 and BP3804 and BP1824 and BP3803 and BP3802 and BP1984 and BP3861 and BP2396 and BP2594 and BP3860 and BP2295 and BP2394 and BP2592 and BP2691 and BP2692 and BP2395 and BP2593 and BP2293 and BP2294 and BP3161 and BP3160 | -
ORNabcpp: atp_c + h2o_c + orn_p → adp_c + h_c + orn_c + pi_c | ATP [cytosol] + Ornithine [periplasm] + H2O [cytosol] => Ornithine [cytosol] + H+ [cytosol] + Phosphate [cytosol] + ADP [cytosol] | several | 3.6.3.21 | BP0304 and BP0305 and BP3339 and BP1951 and BP0343 and BP1479 and BP1510 and BP1950 and BP3577 and BP3576 and BP0100 and BP1274 and BP1273 and BP1649 and BP3828 and BP1364 and BP1362 and BP1363 and BP0594 and BP0768 and BP0767 and BP1855 and BP3757 and BP1533 and BP2743 and BP1852 and BP1534 and BP2744 and BP3832 and BP1575 and BP1532 and BP1650 and BP1573 and BP1574 and BP1098 and BP3431 and BP3430 and BP1094 and BP3195 and BP0619 and BP1707 and BP0057 and BP0697 and BP1068 and BP0056 and BP0055 and BP1184 and BP1182 and BP1183 and BP1181 and BP2070 | -
HOMt2pp: hom__L_c + h_p → h_c + hom__L_p | L-Homoserine [cytosol] + H+ [periplasm] => H+ [cytosol] + L-Homoserine [periplasm] | several | - | BP0394 or BP2597 or BP0171 or BP0568 | -
14GLUCANabcpp: atp_c + h2o_c + 14glucan_p → 14glucan_c + adp_c + h_c + pi_c | 1,4-alpha-D-glucan [periplasm] + ATP [cytosol] + H2O [cytosol] => H+ [cytosol] + Phosphate [cytosol] + 1,4-alpha-D-glucan [cytosol] + ADP [cytosol] | several | - | - | -
G3PCabcpp: atp_c + h2o_c + g3pc_p → adp_c + g3pc_c + h_c + pi_c | Sn-Glycero-3-phosphocholine [periplasm] + ATP [cytosol] + H2O [cytosol] => H+ [cytosol] + Sn-Glycero-3-phosphocholine [cytosol] + Phosphate [cytosol] + ADP [cytosol] | several | - | BP1819 and BP0969 and BP0119 and BP2831 and BP1457 and BP1930 and BP2832 and BP2642 and BP2830 and BP2640 and BP2277 and BP0120 and BP0122 and BP0121 and BP2551 and BP1283 and BP1284 and BP1281 and BP1282 | -
VALabcpp: atp_c + h2o_c + val__L_p → adp_c + h_c + pi_c + val__L_c | ATP [cytosol] + H2O [cytosol] + L-Valine [periplasm] => H+ [cytosol] + L-Valine [cytosol] + Phosphate [cytosol] + ADP [cytosol] | several | - | BP2969 and BP0304 and BP0305 and BP3339 and BP1951 and BP0343 and BP1479 and BP3854 and BP0302 and BP0621 and BP1510 and BP1950 and BP3577 and BP3576 and BP1276 and BP1277 and BP0100 and BP1274 and BP3574 and BP2089 and BP1275 and BP1273 and BP1649 and BP3828 and BP3429 and BP1362 and BP1285 and BP0594 and BP2090 and BP2747 and BP0768 and BP1855 and BP3757 and BP2867 and BP2746 and BP2743 and BP1534 and BP2744 and BP3832 and BP1575 and BP3676 and BP1650 and BP1098 and BP3431 and BP3430 and BP1094 and BP3196 and BP3195 and BP1095 and BP3194 and BP3193 and BP0619 and BP1948 and BP1707 and BP1108 and BP0697 and BP3720 and BP0054 and BP1068 and BP1181 and BP3082 and BP2070 | -
MEPNabcpp: atp_c + h2o_c + mepn_p → adp_c + h_c + pi_c + mepn_c | ATP [cytosol] + Methylphosphonic acid [periplasm] + H2O [cytosol] => Methylphosphonic acid [cytosol] + H+ [cytosol] + Phosphate [cytosol] + ADP [cytosol] | several | - | - | -
GSNt3pp: gsn_c + h_p → h_c + gsn_p | Guanosine [cytosol] + H+ [periplasm] => H+ [cytosol] + Guanosine [periplasm] | several | - | BP0290 or BP0940 | -
2AGPE181tipp: 2agpe181_p → 2agpe181_c | 2-Acyl-sn-glycero-3-phosphoethanolamine (n-C18:1) [periplasm] => 2-Acyl-sn-glycero-3-phosphoethanolamine (n-C18:1) [cytosol] | several | - | BP3557 | -
AKGt2rpp: akg_p + h_p ⇌ akg_c + h_c | 2-Oxoglutarate [periplasm] + H+ [periplasm] <=> H+ [cytosol] + 2-Oxoglutarate [cytosol] | several | - | BP3062 or BP2855 or BP2732 | -
CRNDt2rpp: crn__D_p + h_p ⇌ crn__D_c + h_c | D-Carnitine [periplasm] + H+ [periplasm] <=> H+ [cytosol] + D-Carnitine [cytosol] | several | - | BP3062 or BP2855 or BP2732 | -
ETHAt2pp: etha_p + h_p → etha_c + h_c | Ethanolamine [periplasm] + H+ [periplasm] => H+ [cytosol] + Ethanolamine [cytosol] | several | - | - | -
K2L4Aabcpp: atp_c + h2o_c + kdo2lipid4_c → adp_c + h_c + pi_c + kdo2lipid4_p | ATP [cytosol] + H2O [cytosol] + KDO(2)-lipid IV(A) [cytosol] => H+ [cytosol] + KDO(2)-lipid IV(A) [periplasm] + Phosphate [cytosol] + ADP [cytosol] | several | - | BP2321 or BP0899 | -
PROGLYabcpp: atp_c + h2o_c + progly_p → adp_c + h_c + pi_c + progly_c | L-Prolinylglycine [periplasm] + ATP [cytosol] + H2O [cytosol] => H+ [cytosol] + L-Prolinylglycine [cytosol] + Phosphate [cytosol] + ADP [cytosol] | several | - | BP0725 and BP3859 and BP3858 and BP3459 and BP3458 and BP3159 and BP1510 and BP0284 and BP3299 and BP3298 and BP1825 and BP3804 and BP1824 and BP3803 and BP3802 and BP1984 and BP3861 and BP2396 and BP2594 and BP3860 and BP2295 and BP2394 and BP2592 and BP2691 and BP2692 and BP2395 and BP2593 and BP2293 and BP2294 and BP3161 and BP3160 | -
CHTBSptspp: pep_c + chtbs_p → chtbs6p_c + pyr_c | N,N'-diacetylchitobiose [periplasm] + Phosphoenolpyruvate [cytosol] => Diacetylchitobiose-6-phosphate [cytosol] + Pyruvate [cytosol] | several | - | BP1502 | -
PG140abcpp: atp_c + h2o_c + pg140_c → adp_c + h_c + pi_c + pg140_p | Phosphatidylglycerol (ditetradecanoyl, n-C14:0) [cytosol] + ATP [cytosol] + H2O [cytosol] => H+ [cytosol] + Phosphatidylglycerol (ditetradecanoyl, n-C14:0) [periplasm] + Phosphate [cytosol] + ADP [cytosol] | several | - | BP2321 or BP0899 | -
PG181abcpp: atp_c + h2o_c + pg181_c → adp_c + h_c + pi_c + pg181_p | ATP [cytosol] + H2O [cytosol] + Phosphatidylglycerol (dioctadec-11-enoyl, n-C18:1) [cytosol] => H+ [cytosol] + Phosphate [cytosol] + Phosphatidylglycerol (dioctadec-11-enoyl, n-C18:1) [periplasm] + ADP [cytosol] | several | - | BP2321 or BP0899 | -
HYXNtpp: hxan_p ⇌ hxan_c | Hypoxanthine [periplasm] <=> Hypoxanthine [cytosol] | several | - | BP1715 | -
FRUpts2pp: pep_c + fru_p → f6p_c + pyr_c | D-Fructose [periplasm] + Phosphoenolpyruvate [cytosol] => D-Fructose 6-phosphate [cytosol] + Pyruvate [cytosol] | several | - | - | -
METSOX2abcpp: atp_c + h2o_c + metsox_R__L_p → adp_c + h_c + metsox_R__L_c + pi_c | L-methionine-R-sulfoxide [periplasm] + ATP [cytosol] + H2O [cytosol] => L-methionine-R-sulfoxide [cytosol] + H+ [cytosol] + Phosphate [cytosol] + ADP [cytosol] | several | - | - | -
PA181abcpp: atp_c + h2o_c + pa181_c → adp_c + h_c + pi_c + pa181_p | ATP [cytosol] + H2O [cytosol] + 1,2-dioctadec-11-enoyl-sn-glycerol 3-phosphate [cytosol] => H+ [cytosol] + 1,2-dioctadec-11-enoyl-sn-glycerol 3-phosphate [periplasm] + Phosphate [cytosol] + ADP [cytosol] | several | - | BP2321 or BP0899 | -
GLUt4pp: glu__L_p + na1_p → glu__L_c + na1_c | Sodium [periplasm] + L-Glutamate [periplasm] => L-Glutamate [cytosol] + Sodium [cytosol] | several | - | BP0402 | -
GUAtpp: gua_p ⇌ gua_c | Guanine [periplasm] <=> Guanine [cytosol] | several | - | BP1715 | -
ETHSO3abcpp: atp_c + h2o_c + ethso3_p → adp_c + ethso3_c + h_c + pi_c | Ethanesulfonate [periplasm] + ATP [cytosol] + H2O [cytosol] => Ethanesulfonate [cytosol] + H+ [cytosol] + Phosphate [cytosol] + ADP [cytosol] | several | - | - | -
12DGR161tipp: 12dgr161_p → 12dgr161_c | 1,2-Diacyl-sn-glycerol (dihexadec-9-enoyl, n-C16:1) [periplasm] => 1,2-Diacyl-sn-glycerol (dihexadec-9-enoyl, n-C16:1) [cytosol] | several | - | - | -
2AGPA141tipp: 2tdec7eg3p_p → 2tdec7eg3p_c | 2-tetradec-7-enoyl-sn-glycerol 3-phosphate [periplasm] => 2-tetradec-7-enoyl-sn-glycerol 3-phosphate [cytosol] | several | - | BP3557 | -
2AGPG141tipp: 2agpg141_p → 2agpg141_c | 2-Acyl-sn-glycero-3-phosphoglycerol (n-C14:1) [periplasm] => 2-Acyl-sn-glycero-3-phosphoglycerol (n-C14:1) [cytosol] | several | - | BP3557 | -
XYLUt2pp: h_p + xylu__L_p → h_c + xylu__L_c | L-Xylulose [periplasm] + H+ [periplasm] => H+ [cytosol] + L-Xylulose [cytosol] | several | - | - | -
2AGPE180tipp: 2agpe180_p → 2agpe180_c | 2-Acyl-sn-glycero-3-phosphoethanolamine (n-C18:0) [periplasm] => 2-Acyl-sn-glycero-3-phosphoethanolamine (n-C18:0) [cytosol] | several | - | BP3557 | -
SBTptspp: pep_c + sbt__D_p → pyr_c + sbt6p_c | Phosphoenolpyruvate [cytosol] + D-Sorbitol [periplasm] => Pyruvate [cytosol] + D-Sorbitol 6-phosphate [cytosol] | several | - | - | -
BUTt2rpp: but_p + h_p ⇌ but_c + h_c | Butyrate (n-C4:0) [periplasm] + H+ [periplasm] <=> H+ [cytosol] + Butyrate (n-C4:0) [cytosol] | several | - | BP0430 or BP0218 or BP0404 | -
2AGPA161tipp: 2hdec9eg3p_p → 2hdec9eg3p_c | 2-hexadec-9-enoyl-sn-glycerol 3-phosphate [periplasm] => 2-hexadec-9-enoyl-sn-glycerol 3-phosphate [cytosol] | several | - | BP3557 | -
5MTRtpp: 5mtr_c + h_c → 5mtr_p + h_p | H+ [cytosol] + 5-Methylthio-D-ribose [cytosol] => 5-Methylthio-D-ribose [periplasm] + H+ [periplasm] | several | - | - | -
PYDXNtpp: pydxn_p → pydxn_c | Pyridoxine [periplasm] => Pyridoxine [cytosol] | several | - | - | -
ASPtpp: asp__L_p ⇌ asp__L_c | L-Aspartate [periplasm] <=> L-Aspartate [cytosol] | several | - | BP2143 or BP2610 | -
PGP160abcpp: atp_c + h2o_c + pgp160_c → adp_c + h_c + pi_c + pgp160_p | Phosphatidylglycerophosphate (dihexadecanoyl, n-C16:0) [cytosol] + ATP [cytosol] + H2O [cytosol] => H+ [cytosol] + Phosphatidylglycerophosphate (dihexadecanoyl, n-C16:0) [periplasm] + Phosphate [cytosol] + ADP [cytosol] | several | - | BP2321 or BP0899 | -
AI2abcpp: atp_c + h2o_c + mththf_p → adp_c + h_c + mththf_c + pi_c | ATP [cytosol] + H2O [cytosol] + (2R,4S)-2-methyl-2,3,3,4-tetrahydroxytetrahydrofuran [periplasm] => H+ [cytosol] + Phosphate [cytosol] + ADP [cytosol] + (2R,4S)-2-methyl-2,3,3,4-tetrahydroxytetrahydrofuran [cytosol] | several | - | - | -
12DGR160tipp: 12dgr160_p → 12dgr160_c | 1,2-Diacyl-sn-glycerol (dihexadecanoyl, n-C16:0) [periplasm] => 1,2-Diacyl-sn-glycerol (dihexadecanoyl, n-C16:0) [cytosol] | several | - | - | -
ACNAMt2pp: acnam_p + h_p → acnam_c + h_c | N-Acetylneuraminate [periplasm] + H+ [periplasm] => H+ [cytosol] + N-Acetylneuraminate [cytosol] | several | - | BP2855 | -
2AGPE140tipp: 2agpe140_p → 2agpe140_c | 2-Acyl-sn-glycero-3-phosphoethanolamine (n-C14:0) [periplasm] => 2-Acyl-sn-glycero-3-phosphoethanolamine (n-C14:0) [cytosol] | several | - | BP3557 | -
2AGPA140tipp: 2tdecg3p_p → 2tdecg3p_c | 2-tetradecanoyl-sn-glycerol 3-phosphate [periplasm] => 2-tetradecanoyl-sn-glycerol 3-phosphate [cytosol] | several | - | BP3557 | -
ARBTptspp: pep_c + arbt_p → arbt6p_c + pyr_c | Arbutin [periplasm] + Phosphoenolpyruvate [cytosol] => Pyruvate [cytosol] + Arbutin 6-phosphate [cytosol] | several | - | - | -
THMabcpp: atp_c + h2o_c + thm_p → adp_c + h_c + pi_c + thm_c | ATP [cytosol] + Thiamin [periplasm] + H2O [cytosol] => H+ [cytosol] + Thiamin [cytosol] + Phosphate [cytosol] + ADP [cytosol] | several | - | - | -
CYNTt2pp: cynt_p + h_p → cynt_c + h_c | Cyanate [periplasm] + H+ [periplasm] => H+ [cytosol] + Cyanate [cytosol] | several | - | BP2879 | -
PG120abcpp: atp_c + h2o_c + pg120_c → adp_c + h_c + pi_c + pg120_p | ATP [cytosol] + Phosphatidylglycerol (didodecanoyl, n-C12:0) [cytosol] + H2O [cytosol] => H+ [cytosol] + Phosphate [cytosol] + Phosphatidylglycerol (didodecanoyl, n-C12:0) [periplasm] + ADP [cytosol] | several | - | BP2321 or BP0899 | -
GLYC3Pabcpp: atp_c + h2o_c + glyc3p_p → adp_c + glyc3p_c + h_c + pi_c | Glycerol 3-phosphate [periplasm] + ATP [cytosol] + H2O [cytosol] => H+ [cytosol] + Phosphate [cytosol] + ADP [cytosol] + Glycerol 3-phosphate [cytosol] | several | 3.6.3.20 | BP1819 and BP0969 and BP0119 and BP2831 and BP1457 and BP1930 and BP2832 and BP2642 and BP2830 and BP0120 and BP2640 and BP2277 and BP0122 and BP0121 and BP2551 and BP1283 and BP1284 and BP1281 and BP1282 | -
LIPOt2pp: h_p + lipoate_p → h_c + lipoate_c | Lipoate [periplasm] + H+ [periplasm] => H+ [cytosol] + Lipoate [cytosol] | several | - | - | -
MALTHXabcpp: atp_c + h2o_c + malthx_p → adp_c + h_c + malthx_c + pi_c | ATP [cytosol] + Maltohexaose [periplasm] + H2O [cytosol] => H+ [cytosol] + Maltohexaose [cytosol] + Phosphate [cytosol] + ADP [cytosol] | several | - | - | -
2AGPA180tipp: 2odecg3p_p → 2odecg3p_c | 2-octadecanoyl-sn-glycerol 3-phosphate [periplasm] => 2-octadecanoyl-sn-glycerol 3-phosphate [cytosol] | several | - | BP3557 | -
PE160abcpp: atp_c + h2o_c + pe160_c → adp_c + h_c + pi_c + pe160_p | ATP [cytosol] + H2O [cytosol] + Phosphatidylethanolamine (dihexadecanoyl, n-C16:0) [cytosol] => Phosphatidylethanolamine (dihexadecanoyl, n-C16:0) [periplasm] + H+ [cytosol] + Phosphate [cytosol] + ADP [cytosol] | several | - | BP2321 or BP0899 | -
12DGR140tipp: 12dgr140_p → 12dgr140_c | 1,2-Diacyl-sn-glycerol (ditetradecanoyl, n-C14:0) [periplasm] => 1,2-Diacyl-sn-glycerol (ditetradecanoyl, n-C14:0) [cytosol] | several | - | - | -
PGP180abcpp: atp_c + h2o_c + pgp180_c → adp_c + h_c + pi_c + pgp180_p | ATP [cytosol] + H2O [cytosol] + Phosphatidylglycerophosphate (dioctadecanoyl, n-C18:0) [cytosol] => H+ [cytosol] + Phosphate [cytosol] + ADP [cytosol] + Phosphatidylglycerophosphate (dioctadecanoyl, n-C18:0) [periplasm] | several | - | BP2321 or BP0899 | -
ADEt2rpp: ade_p + h_p ⇌ ade_c + h_c | Adenine [periplasm] + H+ [periplasm] <=> H+ [cytosol] + Adenine [cytosol] | several | - | BP1715 or BP2269 | -
PG141abcpp: atp_c + h2o_c + pg141_c → adp_c + h_c + pi_c + pg141_p | Phosphatidylglycerol (ditetradec-7-enoyl, n-C14:1) [cytosol] + ATP [cytosol] + H2O [cytosol] => H+ [cytosol] + Phosphate [cytosol] + Phosphatidylglycerol (ditetradec-7-enoyl, n-C14:1) [periplasm] + ADP [cytosol] | several | - | BP2321 or BP0899 | -
PE180abcpp: atp_c + h2o_c + pe180_c → adp_c + h_c + pi_c + pe180_p | Phosphatidylethanolamine (dioctadecanoyl, n-C18:0) [cytosol] + ATP [cytosol] + H2O [cytosol] => H+ [cytosol] + Phosphatidylethanolamine (dioctadecanoyl, n-C18:0) [periplasm] + Phosphate [cytosol] + ADP [cytosol] | several | - | BP2321 or BP0899 | -
2AGPE141tipp: 2agpe141_p → 2agpe141_c | 2-Acyl-sn-glycero-3-phosphoethanolamine (n-C14:1) [periplasm] => 2-Acyl-sn-glycero-3-phosphoethanolamine (n-C14:1) [cytosol] | several | - | BP3557 | -
ALAabcpp: atp_c + h2o_c + ala__L_p → adp_c + ala__L_c + h_c + pi_c | L-Alanine [periplasm] + ATP [cytosol] + H2O [cytosol] => L-Alanine [cytosol] + H+ [cytosol] + Phosphate [cytosol] + ADP [cytosol] | several | - | BP2969 and BP0304 and BP0305 and BP3339 and BP1951 and BP0343 and BP1479 and BP3854 and BP0302 and BP0621 and BP1510 and BP1950 and BP3577 and BP3576 and BP1276 and BP1277 and BP0100 and BP1274 and BP3574 and BP2089 and BP1275 and BP1273 and BP1649 and BP3828 and BP3429 and BP1362 and BP1285 and BP0594 and BP2090 and BP2747 and BP0768 and BP1855 and BP3757 and BP2867 and BP2746 and BP2743 and BP1534 and BP2744 and BP3832 and BP1575 and BP3676 and BP1650 and BP1098 and BP3431 and BP3430 and BP1094 and BP3196 and BP3195 and BP1095 and BP3194 and BP3193 and BP0619 and BP1948 and BP1707 and BP1108 and BP0697 and BP3720 and BP0054 and BP1068 and BP1181 and BP3082 and BP2070 | -
ACMANAptspp: pep_c + acmana_p → acmanap_c + pyr_c | Phosphoenolpyruvate [cytosol] + N-Acetyl-D-mannosamine [periplasm] => Pyruvate [cytosol] + N-Acetyl-D-mannosamine 6-phosphate [cytosol] | several | - | - | -
2DGLCptspp: pep_c + 2dglc_p → pyr_c + 2doxg6p_c | 2 Deoxy D glucose [periplasm] + Phosphoenolpyruvate [cytosol] => Pyruvate [cytosol] + 2 Deoxy D glucose 6 phosphate [cytosol] | several | - | - | -
DAPabcpp: atp_c + h2o_c + 26dap__M_p → 26dap__M_c + adp_c + h_c + pi_c | ATP [cytosol] + H2O [cytosol] + Meso-2,6-Diaminoheptanedioate [periplasm] => H+ [cytosol] + Meso-2,6-Diaminoheptanedioate [cytosol] + Phosphate [cytosol] + ADP [cytosol] | several | - | - | -
CYSDabcpp: atp_c + h2o_c + cys__D_p → adp_c + cys__D_c + h_c + pi_c | ATP [cytosol] + H2O [cytosol] + D-Cysteine [periplasm] => H+ [cytosol] + D-Cysteine [cytosol] + Phosphate [cytosol] + ADP [cytosol] | several | - | - | -
CRNDabcpp: atp_c + h2o_c + crn__D_p → adp_c + crn__D_c + h_c + pi_c | ATP [cytosol] + H2O [cytosol] + D-Carnitine [periplasm] => H+ [cytosol] + D-Carnitine [cytosol] + Phosphate [cytosol] + ADP [cytosol] | several | - | - | -
PGP181abcpp: atp_c + h2o_c + pgp181_c → adp_c + h_c + pi_c + pgp181_p | ATP [cytosol] + H2O [cytosol] + Phosphatidylglycerophosphate (dioctadec-11-enoyl, n-C18:1) [cytosol] => H+ [cytosol] + Phosphatidylglycerophosphate (dioctadec-11-enoyl, n-C18:1) [periplasm] + Phosphate [cytosol] + ADP [cytosol] | several | - | BP2321 or BP0899 | -
PG161abcpp: atp_c + h2o_c + pg161_c → adp_c + h_c + pi_c + pg161_p | ATP [cytosol] + H2O [cytosol] + Phosphatidylglycerol (dihexadec-9-enoyl, n-C16:1) [cytosol] => H+ [cytosol] + Phosphatidylglycerol (dihexadec-9-enoyl, n-C16:1) [periplasm] + Phosphate [cytosol] + ADP [cytosol] | several | - | BP2321 or BP0899 | -
2AGPG160tipp: 2agpg160_p → 2agpg160_c | 2-Acyl-sn-glycero-3-phosphoglycerol (n-C16:0) [periplasm] => 2-Acyl-sn-glycero-3-phosphoglycerol (n-C16:0) [cytosol] | several | - | BP3557 | -
2AGPA181tipp: 2odec11eg3p_p → 2odec11eg3p_c | 2-octadec-11-enoyl-sn-glycerol 3-phosphate [periplasm] => 2-octadec-11-enoyl-sn-glycerol 3-phosphate [cytosol] | several | - | BP3557 | -
12DGR141tipp: 12dgr141_p → 12dgr141_c | 1,2-Diacyl-sn-glycerol (ditetradec-7-enoyl, n-C14:1) [periplasm] => 1,2-Diacyl-sn-glycerol (ditetradec-7-enoyl, n-C14:1) [cytosol] | several | - | - | -
CYSItpp: cysi__L_c → cysi__L_p | L Cystine [cytosol] => L Cystine [periplasm] | several | - | BP2408 or BP0712 | -
NMNt7pp: h2o_c + nmn_p → h_c + ncam_c + r5p_c | NMN [periplasm] + H2O [cytosol] => H+ [cytosol] + Alpha-D-Ribose 5-phosphate [cytosol] + Nicotinamide [cytosol] | several | 3.2.2.14 | - | -
MALTPTabcpp: atp_c + h2o_c + maltpt_p → adp_c + h_c + maltpt_c + pi_c | ATP [cytosol] + Maltopentaose [periplasm] + H2O [cytosol] => H+ [cytosol] + Phosphate [cytosol] + ADP [cytosol] + Maltopentaose [cytosol] | several | - | - | -
MNLptspp: pep_c + mnl_p → mnl1p_c + pyr_c | D-Mannitol [periplasm] + Phosphoenolpyruvate [cytosol] => Pyruvate [cytosol] + D-Mannitol 1-phosphate [cytosol] | several | - | - | -
NACtpp: nac_p → nac_c | Nicotinate [periplasm] => Nicotinate [cytosol] | several | - | - | -
ILEabcpp: atp_c + h2o_c + ile__L_p → adp_c + h_c + ile__L_c + pi_c | L-Isoleucine [periplasm] + ATP [cytosol] + H2O [cytosol] => H+ [cytosol] + L-Isoleucine [cytosol] + Phosphate [cytosol] + ADP [cytosol] | several | - | BP2969 and BP0304 and BP0305 and BP3339 and BP1951 and BP0343 and BP1479 and BP3854 and BP0302 and BP0621 and BP1510 and BP1950 and BP3577 and BP1276 and BP3576 and BP1277 and BP3574 and BP0100 and BP1274 and BP1275 and BP2089 and BP1273 and BP1649 and BP3828 and BP3429 and BP1362 and BP1285 and BP0594 and BP2090 and BP2747 and BP0768 and BP2746 and BP1855 and BP3757 and BP2867 and BP2743 and BP1534 and BP2744 and BP3832 and BP1575 and BP3676 and BP1650 and BP1098 and BP3431 and BP3430 and BP1094 and BP3196 and BP1095 and BP3195 and BP3194 and BP3193 and BP0619 and BP1948 and BP1707 and BP1108 and BP3720 and BP0697 and BP0054 and BP1068 and BP1181 and BP3082 and BP2070 | -
CELBpts: pep_c + cellb_e → pyr_c + 6pgg_c | Phosphoenolpyruvate [cytosol] + Cellobiose [extracellular space] => Pyruvate [cytosol] + 6-Phospho-beta-D-glucosyl-(1,4)-D-glucose [cytosol] | several | - | - | -
PGP161abcpp: atp_c + h2o_c + pgp161_c → adp_c + h_c + pi_c + pgp161_p | Phosphatidylglycerophosphate (dihexadec-9-enoyl, n-C16:1) [cytosol] + ATP [cytosol] + H2O [cytosol] => H+ [cytosol] + Phosphatidylglycerophosphate (dihexadec-9-enoyl, n-C16:1) [periplasm] + Phosphate [cytosol] + ADP [cytosol] | several | - | BP2321 or BP0899 | -
PROt2rpp: h_p + pro__L_p ⇌ h_c + pro__L_c | L-Proline [periplasm] + H+ [periplasm] <=> L-Proline [cytosol] + H+ [cytosol] | several | - | BP3062 or BP2855 or BP2732 | -
QUIN2tpp: quin_p ⇌ quin_c | Quinate [periplasm] <=> Quinate [cytosol] | several | - | - | -
BUTSO3abcpp: atp_c + h2o_c + butso3_p → adp_c + butso3_c + h_c + pi_c | ATP [cytosol] + H2O [cytosol] + Butanesulfonate [periplasm] => H+ [cytosol] + Phosphate [cytosol] + ADP [cytosol] + Butanesulfonate [cytosol] | several | - | BP2969 and BP2868 and BP0304 and BP0768 and BP0305 and BP1855 and BP2867 and BP3339 and BP1951 and BP2743 and BP0343 and BP1479 and BP1534 and BP3832 and BP1575 and BP1950 and BP3577 and BP3676 and BP3675 and BP1650 and BP3674 and BP0463 and BP0100 and BP1274 and BP3431 and BP0462 and BP0781 and BP3430 and BP1273 and BP1094 and BP1707 and BP0915 and BP1649 and BP3828 and BP0914 and BP2615 and BP3705 and BP3703 and BP2614 and BP0697 and BP0595 and BP1362 and BP0594 and BP1181 and BP2070 | -
G3PGabcpp: atp_c + h2o_c + g3pg_p → adp_c + g3pg_c + h_c + pi_c | ATP [cytosol] + Glycerophosphoglycerol [periplasm] + H2O [cytosol] => H+ [cytosol] + Glycerophosphoglycerol [cytosol] + Phosphate [cytosol] + ADP [cytosol] | several | - | BP1819 and BP0969 and BP0119 and BP2831 and BP1457 and BP1930 and BP2832 and BP2642 and BP2830 and BP2277 and BP2640 and BP0120 and BP0122 and BP2551 and BP0121 and BP1283 and BP1284 and BP1281 and BP1282 | -
TAURabcpp: atp_c + h2o_c + taur_p → adp_c + h_c + pi_c + taur_c | ATP [cytosol] + Taurine [periplasm] + H2O [cytosol] => H+ [cytosol] + Taurine [cytosol] + Phosphate [cytosol] + ADP [cytosol] | several | 3.6.3.36 | BP2969 and BP2868 and BP0304 and BP0768 and BP0305 and BP1855 and BP2867 and BP3339 and BP1951 and BP2743 and BP0343 and BP1479 and BP1534 and BP3832 and BP1575 and BP1950 and BP3577 and BP3676 and BP3675 and BP1650 and BP3674 and BP0463 and BP0100 and BP1274 and BP3431 and BP0462 and BP0781 and BP3430 and BP1273 and BP1094 and BP1707 and BP0915 and BP1649 and BP3828 and BP0914 and BP2615 and BP3705 and BP3703 and BP2614 and BP0697 and BP0595 and BP1362 and BP0594 and BP1181 and BP2070 | -
MALTptspp: pep_c + malt_p → malt6p_c + pyr_c | Phosphoenolpyruvate [cytosol] + Maltose [periplasm] => Pyruvate [cytosol] + Maltose 6'-phosphate [cytosol] | several | - | - | -
PE120abcpp: atp_c + h2o_c + pe120_c → adp_c + h_c + pi_c + pe120_p | ATP [cytosol] + H2O [cytosol] + Phosphatidylethanolamine (didodecanoyl, n-C12:0) [cytosol] => H+ [cytosol] + Phosphate [cytosol] + Phosphatidylethanolamine (didodecanoyl, n-C12:0) [periplasm] + ADP [cytosol] | several | - | BP2321 or BP0899 | -
CRNt2rpp: crn_p + h_p ⇌ crn_c + h_c | L-Carnitine [periplasm] + H+ [periplasm] <=> H+ [cytosol] + L-Carnitine [cytosol] | several | - | BP3062 or BP2855 or BP2732 | -
ACSERtpp: acser_c → acser_p | O-Acetyl-L-serine [cytosol] => O-Acetyl-L-serine [periplasm] | several | - | BP0394 or BP2026 | -
PE140abcpp: atp_c + h2o_c + pe140_c → adp_c + h_c + pi_c + pe140_p | ATP [cytosol] + H2O [cytosol] + Phosphatidylethanolamine (ditetradecanoyl, n-C14:0) [cytosol] => H+ [cytosol] + Phosphatidylethanolamine (ditetradecanoyl, n-C14:0) [periplasm] + Phosphate [cytosol] + ADP [cytosol] | several | - | BP2321 or BP0899 | -
URATEtpp: h_p + urate_p → h_c + urate_c | Urate [periplasm] + H+ [periplasm] => H+ [cytosol] + Urate [cytosol] | several | - | BP2269 | -
MANptspp: pep_c + man_p → man6p_c + pyr_c | D-Mannose [periplasm] + Phosphoenolpyruvate [cytosol] => Pyruvate [cytosol] + D-Mannose 6-phosphate [cytosol] | several | - | - | -
PGP141abcpp: atp_c + h2o_c + pgp141_c → adp_c + h_c + pi_c + pgp141_p | Phosphatidylglycerophosphate (ditetradec-7-enoyl, n-C14:1) [cytosol] + ATP [cytosol] + H2O [cytosol] => H+ [cytosol] + Phosphatidylglycerophosphate (ditetradec-7-enoyl, n-C14:1) [periplasm] + Phosphate [cytosol] + ADP [cytosol] | several | - | BP2321 or BP0899 | -
2AGPE160tipp: 2agpe160_p → 2agpe160_c | 2-Acyl-sn-glycero-3-phosphoethanolamine (n-C16:0) [periplasm] => 2-Acyl-sn-glycero-3-phosphoethanolamine (n-C16:0) [cytosol] | several | - | BP3557 | -
MSO3abcpp: atp_c + h2o_c + mso3_p → adp_c + h_c + mso3_c + pi_c | ATP [cytosol] + H2O [cytosol] + Methanesulfonate [periplasm] => Methanesulfonate [cytosol] + H+ [cytosol] + Phosphate [cytosol] + ADP [cytosol] | several | - | - | -
2AGPA120tipp: 2ddecg3p_p → 2ddecg3p_c | 2-dodecanoyl-sn-glycerol 3-phosphate [periplasm] => 2-dodecanoyl-sn-glycerol 3-phosphate [cytosol] | several | - | BP3557 | -
ACGAptspp: pep_c + acgam_p → acgam6p_c + pyr_c | N-Acetyl-D-glucosamine [periplasm] + Phosphoenolpyruvate [cytosol] => N-Acetyl-D-glucosamine 6-phosphate [cytosol] + Pyruvate [cytosol] | several | - | - | -
GLYC2Pabcpp: atp_c + h2o_c + glyc2p_p → adp_c + glyc2p_c + h_c + pi_c | ATP [cytosol] + H2O [cytosol] + Glycerol 2-phosphate [periplasm] => H+ [cytosol] + Phosphate [cytosol] + ADP [cytosol] + Glycerol 2-phosphate [cytosol] | several | - | BP1819 and BP0969 and BP0119 and BP2831 and BP1457 and BP1930 and BP2832 and BP2642 and BP2830 and BP2277 and BP2640 and BP0120 and BP0122 and BP2551 and BP0121 and BP1283 and BP1284 and BP1281 and BP1282 | -
12DGR120tipp: 12dgr120_p → 12dgr120_c | 1,2-Diacyl-sn-glycerol (didodecanoyl, n-C12:0) [periplasm] => 1,2-Diacyl-sn-glycerol (didodecanoyl, n-C12:0) [cytosol] | several | - | - | -
2AGPE161tipp: 2agpe161_p → 2agpe161_c | 2-Acyl-sn-glycero-3-phosphoethanolamine (n-C16:1) [periplasm] => 2-Acyl-sn-glycero-3-phosphoethanolamine (n-C16:1) [cytosol] | several | - | BP3557 | -
12PPDRtpp: 12ppd__R_p ⇌ 12ppd__R_c | (R)-Propane-1,2-diol [periplasm] <=> (R)-Propane-1,2-diol [cytosol] | several | - | - | -
METDabcpp: atp_c + h2o_c + met__D_p → adp_c + h_c + met__D_c + pi_c | D-Methionine [periplasm] + ATP [cytosol] + H2O [cytosol] => H+ [cytosol] + D-Methionine [cytosol] + Phosphate [cytosol] + ADP [cytosol] | several | - | BP0385 and BP2817 and BP2818 and BP1292 and BP2816 and BP3858 and BP1457 and BP3434 | -
PG160abcpp: atp_c + h2o_c + pg160_c → adp_c + h_c + pi_c + pg160_p | ATP [cytosol] + H2O [cytosol] + Phosphatidylglycerol (dihexadecanoyl, n-C16:0) [cytosol] => H+ [cytosol] + Phosphate [cytosol] + ADP [cytosol] + Phosphatidylglycerol (dihexadecanoyl, n-C16:0) [periplasm] | several | - | BP2321 or BP0899 | -
PACALDt2rpp: h_p + pacald_p ⇌ h_c + pacald_c | H+ [periplasm] + Phenylacetaldehyde [periplasm] <=> H+ [cytosol] + Phenylacetaldehyde [cytosol] | several | - | - | -
HEXt2rpp: h_p + hxa_p ⇌ h_c + hxa_c | Hexanoate (n-C6:0) [periplasm] + H+ [periplasm] <=> H+ [cytosol] + Hexanoate (n-C6:0) [cytosol] | several | - | BP0430 or BP0218 or BP0404 | -